EMBL GEMs Stenotrophomonas maltophilia K279a: Vitamins and Cofactor Biosynthesis
Organism: Stenotrophomonas maltophilia K279a
6 reactions and 4 genes.
The model file names no subsystems; reactions are grouped by the subsystem or pathway that their identifiers have in BiGG, VMH, KEGG or MetaCyc, so a group may be only a fragment of its pathway.

reaction | equation | compartment | EC | gene rule | PMID
ACPS: Acyl Carrier Protein Synthase | CoA + H2O -> 2 H+ + Pantetheine 4'-phosphate + Adenosine 3',5'-bisphosphate | cytosol | 3.6.1.- | WP_024957875.1 | -
HMPK2: Hydroxymethylpyrimidine kinase (CTP) | 4-Amino-5-hydroxymethyl-2-methylpyrimidine + CTP -> 4-Amino-2-methyl-5-phosphomethylpyrimidine + CDP + H+ | cytosol | - | WP_012479755.1 | -
HMPK3: Hydroxymethylpyrimidine kinase (UTP) | 4-Amino-5-hydroxymethyl-2-methylpyrimidine + UTP -> 4-Amino-2-methyl-5-phosphomethylpyrimidine + H+ + UDP | cytosol | - | WP_012479755.1 | -
HMPK4: Hydroxymethylpyrimidine kinase (GTP) | 4-Amino-5-hydroxymethyl-2-methylpyrimidine + GTP -> 4-Amino-2-methyl-5-phosphomethylpyrimidine + GDP + H+ | cytosol | - | WP_012479755.1 | -
MECDPDH4: 2C-methyl-D-erythritol 2,4 cyclodiphosphate dehydratase | 2-C-methyl-D-erythritol 2,4-cyclodiphosphate + H+ + Ferredoxin (reduced form 4:2) -> 1-hydroxy-2-methyl-2-(E)-butenyl 4-diphosphate + H2O + Ferredoxin (oxidized form 4:2) | cytosol | - | WP_005409065.1 | -
PPNCL: Phosphopantothenate-cysteine ligase | D-4'-Phosphopantothenate + CTP + L-Cysteine -> N-((R)-4-Phosphopantothenoyl)-L-cysteine + CDP + H+ + Phosphate | cytosol | 6.3.2.5 | WP_012478917.1 | -